Lactobacillus mixtipabuli strain IWT30 (Tjmoutinho/Lactobacillus): Riboflavin metabolism
Organism: Secundilactobacillus mixtipabuli
8 reactions and 6 genes.
The model file names no subsystems; reactions are grouped by the subsystem or pathway that their identifiers have in BiGG, VMH, KEGG or MetaCyc, so a group may be only a fragment of its pathway.

reaction | equation | compartment | EC | gene rule | PMID
D-ribulose 5-phosphate formate-lyase (L-3,4-dihydroxybutan-2-one 4-phosphate-forming) | D-Ribulose5-phosphate → Formate + H+ + 3-4-dihydroxy-2-butanone4-phosphate | cytosol | 4.1.99.12 | 1435342_._4_._peg_._605 and 1435342_._4_._peg_._605 | -
5-amino-6-(D-ribitylamino)uracil butanedionetransferase | 4--1-D-Ribitylamino-5-aminouracil + 3-4-dihydroxy-2-butanone4-phosphate ⇌ 2 H2O + Phosphate + H+ + 6-7-Dimethyl-8--1-D-ribityllumazine | cytosol | 2.5.1.78 | 1435342_._4_._peg_._606 | -
6,7-Dimethyl-8-(1-D-ribityl)lumazine:6,7-dimethyl-8-(1-D-ribityl)lumazine 2,3-butanediyltransferase | H+ + 2 6-7-Dimethyl-8--1-D-ribityllumazine → Riboflavin + 4--1-D-Ribitylamino-5-aminouracil | cytosol | 2.5.1.9 | 1435342_._4_._peg_._604 | -
ATP:riboflavin 5'-phosphotransferase | ATP + Riboflavin ⇌ ADP + FMN + H+ | cytosol | 2.7.1.26 | 1435342_._4_._peg_._1499 and 1435342_._4_._peg_._1499 | -
ATP:FMN adenylyltransferase | ATP + FMN → PPi + FAD | cytosol | 2.7.7.2 | 1435342_._4_._peg_._1499 and 1435342_._4_._peg_._1499 | -
GTP 7,8-8,9-dihydrolase (diphosphate-forming) | 3 H2O + GTP → PPi + Formate + 3 H+ + 2,5-Diamino-6-(5'-phosphoribosylamino)-4-pyrimidineone | cytosol | 3.5.4.25 | 1435342_._4_._peg_._605 | -
2,5-Diamino-6-hydroxy-4-(5-phosphoribosylamino)-pyrimidine 2-aminohydrolase | H2O + H+ + 2,5-Diamino-6-(5'-phosphoribosylamino)-4-pyrimidineone → NH3 + 5-Amino-6--5-phosphoribosylaminouracil | cytosol | 3.5.4.26 | (1435342_._4_._peg_._603 and 1435342_._4_._peg_._603) or 1435342_._4_._peg_._169 | -
5-amino-6-(5-phosphoribitylamino)uracil:NADP+ 1'-oxidoreductase | NADP + 5-Amino-6--5-phosphoribitylaminouracil ⇌ NADPH + H+ + 5-Amino-6--5-phosphoribosylaminouracil | cytosol | 1.1.1.193 | 1435342_._4_._peg_._603 or 1435342_._4_._peg_._603 | -

Genes: 1435342_._4_._peg_._605, 1435342_._4_._peg_._1499, 1435342_._4_._peg_._606, 1435342_._4_._peg_._604, 1435342_._4_._peg_._603, 1435342_._4_._peg_._169